AA7 (Toepfer-Lab/C7-maize-syncom): Redox Metabolism
Organism: an organism or community that the file does not name
4 reactions and 4 genes.
The model file names no subsystems; reactions are grouped by the subsystem or pathway that their identifiers have in BiGG, VMH, KEGG or MetaCyc, so a group may be only a fragment of its pathway.

reaction | equation | compartment | EC | gene rule | PMID
Aldehyde dehydrogenase  formaldehyde  NAD | Formaldehyde + H2O + Nicotinamide adenine dinucleotide -> Formate + 2 H+ + Nicotinamide adenine dinucleotide - reduced | cytosol | 1.2.1.46 | WP_016393294.1 or WP_079230569.1 | -
Nitronate Monooxygenase | Ethanolamine + Reduced FMN + O2 -> Acetaldehyde + FMN + Nitrite + 6 H+ | cytosol | - | WP_079228859.1 | -
CMCBTFL | Carboxymycobactin T (R=8 carbon, final carbon is carboxyl group) [cytosol] + Iron (Fe3+) [extracellular space] -> Iron(III) chelated carboxymycobactin T (R=8 carbon, final carbon is carboxyl group) [cytosol] | several | - | WP_079229021.1 | -
CMCBTFU | Iron(III) chelated carboxymycobactin T (R=8 carbon, final carbon is carboxyl group) -> Carboxymycobactin T (R=8 carbon, final carbon is carboxyl group) + Iron (Fe3+) | cytosol | - | WP_079229021.1 | -

Genes: WP_016393294.1, WP_079230569.1, WP_079229021.1, WP_079228859.1